NAD metabolism in Escherichia coli P0301867 11
Subsystem of AGORA2 Escherichia coli P0301867 11, a genome-scale metabolic model of Escherichia coli P0301867 11, version 2.01. It holds 18 reactions and 16 genes.

1. L-aspartate oxidase, EC 1.4.3.16
   L-aspartate + H2O + O2 → Hydrogen peroxide + Ammonium + Oxaloacetate  (cytosol)
   Genes: ECP030186711_RS14245
   MetaNetX MNXR81763

2. L-aspartate oxidase, EC 1.4.3.16
   L-aspartate + Fumarate → H+ + Iminoaspartate + Succinate  (cytosol)

3. quinolinate synthase, EC 4.1.99.-
   Dihydroxyacetone phosphate + Iminoaspartate → 2 H2O + phosphate + quinolinate(2-)  (cytosol)
   Genes: 1116072.3.918.peg
   MetaNetX MNXR84092

4. Nicotinate-Nucleotide Diphosphorylase (Carboxylating), EC 2.4.2.19
   2 H+ + 5-Phospho-alpha-D-ribose 1-diphosphate + quinolinate(2-) → CO2 + Nicotinate D-ribonucleotide + Diphosphate  (cytosol)
   Genes: 1116072.3.169.peg
   Rhea 12736; KEGG R03348; MetaNetX MNXR101980

5. Nicotinate-Nucleotide Adenylyltransferase, EC 2.7.7.1, 2.7.7.18
   ATP + H+ + Nicotinate D-ribonucleotide → Deamino-NAD+ + Diphosphate  (cytosol)
   Genes: 1116072.3.750_4.peg
   Rhea 22863; KEGG R03005; MetaNetX MNXR101978

6. NAD synthase (nh3), EC 6.3.1.5, 6.3.5.1
   ATP + Deamino-NAD+ + Ammonium → AMP + H+ + NAD+ + Diphosphate  (cytosol)
   Genes: 1116072.3.1962.peg
   Rhea 21191; KEGG R00189; MetaNetX MNXR101897

7. Nicotinate-nucleotide dimethylbenzimidazole phosphoribosyltransferase, EC 2.4.2.21
   5,6-Dimethylbenzimidazole + Nicotinate D-ribonucleotide → N1-(5-Phospho-alpha-D-ribosyl)-5,6-dimethylbenzimidazole + H+ + Nicotinate  (cytosol)
   Genes: ECP030186711_RS11285
   MetaNetX MNXR3837

8. NAPRTase, EC 2.4.2.11
   H+ + Nicotinate + 5-Phospho-alpha-D-ribose 1-diphosphate → Nicotinate D-ribonucleotide + Diphosphate  (cytosol)
   Genes: ECP030186711_RS05745
   MetaNetX MNXR101910

9. Nicotinate D-Ribonucleotide Phosphohydrolase, EC 3.1.3.-, 3.1.3.5
   H2O + Nicotinate D-ribonucleotide → Nicotinate D-ribonucleoside + phosphate  (cytosol)
   Genes: ECP030186711_RS03090
   Rhea 30938; KEGG R03346; MetaNetX MNXR102027

10. nucleotide phosphatase, EC 2.4.2.1
   H+ + Nicotinate + alpha-D-Ribose 1-phosphate ⇌ Nicotinate D-ribonucleoside + phosphate  (cytosol)
   Genes: ECP030186711_RS00215
   MetaNetX MNXR3856

11. L-aspartate oxidase, EC 1.4.3.16
   L-aspartate + O2 → Hydrogen peroxide + H+ + Iminoaspartate  (cytosol)
   Genes: 1116072.3.2822.peg
   MetaNetX MNXR81767

12. NAD Kinase, EC 2.7.1.23
   ATP + NAD+ → ADP + H+ + NADP+  (cytosol)
   Genes: ECP030186711_RS14470
   Rhea 18632; KEGG R00104; MetaNetX MNXR101882

13. NAD kinase (dTTP), EC 2.7.1.23
   dTTP + NAD+ → dTDP + H+ + NADP+  (cytosol)
   Genes: ECP030186711_RS14470
   MetaNetX MNXR94325

14. nicotinamide-nucleotide adenylyltransferase, EC 2.7.7.1, 2.7.7.18
   ATP + H+ + NMN → NAD+ + Diphosphate  (cytosol)
   Genes: ECP030186711_RS00245
   Rhea 21363; KEGG R00137; MetaNetX MNXR95841

15. NMN phosphatase, EC 3.1.3.2
   ADP + H+ + NMN → ATP + N-Ribosylnicotinamide  (cytosol)
   Genes: ECP030186711_RS00245
   MetaNetX MNXR4644

16. Purine-Nucleoside Phosphorylase, EC 2.4.2.-, 2.4.2.1
   phosphate + N-Ribosylnicotinamide ⇌ H+ + Nicotinamide + alpha-D-Ribose 1-phosphate  (cytosol)
   Genes: ECP030186711_RS00215
   KEGG R02294; MetaNetX MNXR103048

17. nicotinamidase, EC 3.5.1.19
   H2O + Nicotinamide → Nicotinate + Ammonium  (cytosol)
   Genes: ECP030186711_RS10095
   MetaNetX MNXR83458

18. NAD(P) transhydrogenase (B-specific), EC 1.6.1.1
   NAD+ + NADPH ⇌ NADH + NADP+  (cytosol)
   Genes: ECP030186711_RS22440 or ECP030186711_RS09235 or ECP030186711_RS09230
   MetaNetX MNXR3771